Biosynthesis of amino acids - Frateuria edaphi
KEGG pathway fed01230
Organism: Frateuria edaphi (Prokaryotes > Bacteria > other Gammaproteobacteria > Frateuria)
Projected from a reference pathway through KEGG orthologs, so not all of it need apply to this organism.
Class: Pathway map

This map presents a modular architecture of the biosynthesis pathways of twenty amino acids, which may be viewed as consisting of the core part and its extensions. The core part is the KEGG module for conversion of three-carbon compounds from glyceraldehyde-3P to pyruvate, together with the pathways around serine and glycine. This KEGG module is the most conserved one in the KEGG MODULE database and is found in almost all the completely sequenced genomes. The extensions are the pathways containing the reaction modules RM001, RM033, RM032, and RM002 for biosynthesis of branched-chain amino acids (left) and basic amino acids (bottom), and the pathways for biosynthesis of histidine and aromatic amino acids (top right). It is interesting to note that the so-called essential amino acids that cannot be synthesized in human and other organisms generally appear in these extensions. Furthermore, the bottom extension of basic amino acids appears to be most divergent containing multiple pathways for lysine biosynthesis and multiple gene sets for arginine biosynthesis.

## Lysine biosynthesis, succinyl-DAP pathway, aspartate => lysine (module M00016, complete in this genome)
1. L-Aspartate => 4-Phospho-L-aspartate. ATP + L-Aspartate <=> ADP + 4-Phospho-L-aspartate (R00480, EC 2.7.2.4). Catalysed by bifunctional diaminopimelate decarboxylase / aspartate kinase: LQ772_02815.
2. 4-Phospho-L-aspartate => L-Aspartate 4-semialdehyde. L-Aspartate 4-semialdehyde + Orthophosphate + NADP+ <=> 4-Phospho-L-aspartate + NADPH + H+ (R02291, EC 1.2.1.11). Catalysed by aspartate-semialdehyde dehydrogenase: LQ772_06115.
3. L-Aspartate 4-semialdehyde => (2S,4S)-4-Hydroxy-2,3,4,5-tetrahydrodipicolinate. L-Aspartate 4-semialdehyde + Pyruvate <=> (2S,4S)-4-Hydroxy-2,3,4,5-tetrahydrodipicolinate + H2O (R10147, EC 4.3.3.7). Catalysed by 4-hydroxy-tetrahydrodipicolinate synthase: dapA (LQ772_05980).
4. (2S,4S)-4-Hydroxy-2,3,4,5-tetrahydrodipicolinate => 2,3,4,5-Tetrahydrodipicolinate. 2,3,4,5-Tetrahydrodipicolinate + NAD+ + H2O <=> (2S,4S)-4-Hydroxy-2,3,4,5-tetrahydrodipicolinate + NADH + H+ (R04198, EC 1.17.1.8). Catalysed by 4-hydroxy-tetrahydrodipicolinate reductase: dapB (LQ772_07005), dapB (LQ772_08550). Alternatively: 2,3,4,5-Tetrahydrodipicolinate + NADP+ + H2O <=> (2S,4S)-4-Hydroxy-2,3,4,5-tetrahydrodipicolinate + NADPH + H+ (R04199, EC 1.17.1.8). Catalysed by 4-hydroxy-tetrahydrodipicolinate reductase: dapB.
5. 2,3,4,5-Tetrahydrodipicolinate => N-Succinyl-2-L-amino-6-oxoheptanedioate. Succinyl-CoA + 2,3,4,5-Tetrahydrodipicolinate + H2O <=> CoA + N-Succinyl-2-L-amino-6-oxoheptanedioate (R04365, EC 2.3.1.117). Catalysed by 2,3,4,5-tetrahydropyridine-2,6-dicarboxylate N-succinyltransferase: dapD (LQ772_12655).
6. N-Succinyl-2-L-amino-6-oxoheptanedioate => N-Succinyl-LL-2,6-diaminoheptanedioate. N-Succinyl-LL-2,6-diaminoheptanedioate + 2-Oxoglutarate <=> N-Succinyl-2-L-amino-6-oxoheptanedioate + L-Glutamate (R04475, EC 2.6.1.17). Catalysed by acetylornithine/N-succinyldiaminopimelate aminotransferase: LQ772_14425.
7. N-Succinyl-LL-2,6-diaminoheptanedioate => LL-2,6-Diaminoheptanedioate. N-Succinyl-LL-2,6-diaminoheptanedioate + H2O <=> Succinate + LL-2,6-Diaminoheptanedioate (R02734, EC 3.5.1.18). Catalysed by succinyl-diaminopimelate desuccinylase: dapE (LQ772_12645).
8. LL-2,6-Diaminoheptanedioate <=> meso-2,6-Diaminoheptanedioate (R02735, EC 5.1.1.7). Catalysed by diaminopimelate epimerase: dapF (LQ772_16900).
9. meso-2,6-Diaminoheptanedioate => L-Lysine. meso-2,6-Diaminoheptanedioate <=> L-Lysine + CO2 (R00451, EC 4.1.1.20). Catalysed by diaminopimelate decarboxylase: lysA (LQ772_01230); bifunctional diaminopimelate decarboxylase / aspartate kinase: LQ772_02815.

## Histidine biosynthesis, PRPP => histidine (module M00026, complete in this genome)
1. 5-Phospho-alpha-D-ribose 1-diphosphate => 1-(5-Phospho-D-ribosyl)-ATP. 1-(5-Phospho-D-ribosyl)-ATP + Diphosphate <=> ATP + 5-Phospho-alpha-D-ribose 1-diphosphate (R01071, EC 2.4.2.17). Catalysed by ATP phosphoribosyltransferase: hisG (LQ772_07250).
2. 1-(5-Phospho-D-ribosyl)-ATP => Phosphoribosyl-AMP. 1-(5-Phospho-D-ribosyl)-ATP + H2O <=> Phosphoribosyl-AMP + Diphosphate (R04035, EC 3.6.1.31). Catalysed by phosphoribosyl-AMP cyclohydrolase / phosphoribosyl-ATP pyrophosphohydrolase: hisIE (LQ772_07285).
3. Phosphoribosyl-AMP => 5-(5-Phospho-D-ribosylaminoformimino)-1-(5-phosphoribosyl)-imidazole-4-carboxamide. Phosphoribosyl-AMP + H2O <=> 5-(5-Phospho-D-ribosylaminoformimino)-1-(5-phosphoribosyl)-imidazole-4-carboxamide (R04037, EC 3.5.4.19). Catalysed by phosphoribosyl-AMP cyclohydrolase / phosphoribosyl-ATP pyrophosphohydrolase: hisIE.
4. 5-(5-Phospho-D-ribosylaminoformimino)-1-(5-phosphoribosyl)-imidazole-4-carboxamide <=> N-(5'-Phospho-D-1'-ribulosylformimino)-5-amino-1-(5''-phospho-D-ribosyl)-4-imidazolecarboxamide (R04640, EC 5.3.1.16). Catalysed by phosphoribosylformimino-5-aminoimidazole carboxamide ribotide isomerase: LQ772_07275.
5. N-(5'-Phospho-D-1'-ribulosylformimino)-5-amino-1-(5''-phospho-D-ribosyl)-4-imidazolecarboxamide => D-erythro-1-(Imidazol-4-yl)glycerol 3-phosphate. N-(5'-Phospho-D-1'-ribulosylformimino)-5-amino-1-(5''-phospho-D-ribosyl)-4-imidazolecarboxamide + L-Glutamine <=> D-erythro-1-(Imidazol-4-yl)glycerol 3-phosphate + 1-(5'-Phosphoribosyl)-5-amino-4-imidazolecarboxamide + L-Glutamate (R04558, EC 4.3.2.10). Catalysed by imidazole glycerol-phosphate synthase subunit HisF: hisF (LQ772_07280); imidazole glycerol-phosphate synthase subunit HisH: hisH (LQ772_07270).
6. D-erythro-1-(Imidazol-4-yl)glycerol 3-phosphate => 3-(Imidazol-4-yl)-2-oxopropyl phosphate. D-erythro-1-(Imidazol-4-yl)glycerol 3-phosphate <=> 3-(Imidazol-4-yl)-2-oxopropyl phosphate + H2O (R03457, EC 4.2.1.19). Catalysed by imidazoleglycerol-phosphate dehydratase / histidinol-phosphatase: hisB (LQ772_07265).
7. 3-(Imidazol-4-yl)-2-oxopropyl phosphate => L-Histidinol phosphate. L-Histidinol phosphate + 2-Oxoglutarate <=> 3-(Imidazol-4-yl)-2-oxopropyl phosphate + L-Glutamate (R03243, EC 2.6.1.9). Catalysed by histidinol-phosphate aminotransferase: hisC (LQ772_07260).
8. L-Histidinol phosphate => L-Histidinol. L-Histidinol phosphate + H2O <=> L-Histidinol + Orthophosphate (R03013, EC 3.1.3.15). Catalysed by imidazoleglycerol-phosphate dehydratase / histidinol-phosphatase: hisB; histidinol-phosphatase: LQ772_04320.
9. L-Histidinol => L-Histidinal. L-Histidinol + NAD+ <=> L-Histidinal + NADH + H+ (R03012, EC 1.1.1.23). Catalysed by histidinol dehydrogenase: hisD (LQ772_07255).
10. L-Histidinal => L-Histidine. L-Histidinal + H2O + NAD+ <=> L-Histidine + NADH + H+ (R01163, EC 1.1.1.23). Catalysed by histidinol dehydrogenase: hisD.

## Arginine biosynthesis, glutamate => acetylcitrulline => arginine (module M00845, complete in this genome)
1. L-Glutamate => N-Acetyl-L-glutamate. Acetyl-CoA + L-Glutamate <=> CoA + N-Acetyl-L-glutamate (R00259, EC 2.3.1.1). Catalysed by bifunctional N-acetylglutamate synthase/kinase: LQ772_05340.
2. N-Acetyl-L-glutamate => N-Acetyl-L-glutamate 5-phosphate. ATP + N-Acetyl-L-glutamate <=> ADP + N-Acetyl-L-glutamate 5-phosphate (R02649, EC 2.7.2.8). Catalysed by bifunctional N-acetylglutamate synthase/kinase: LQ772_05340.
3. N-Acetyl-L-glutamate 5-phosphate => N-Acetyl-L-glutamate 5-semialdehyde. N-Acetyl-L-glutamate 5-semialdehyde + Orthophosphate + NADP+ <=> N-Acetyl-L-glutamate 5-phosphate + NADPH + H+ (R03443, EC 1.2.1.38). Catalysed by N-acetyl-gamma-glutamyl-phosphate reductase: argC (LQ772_05345).
4. N-Acetyl-L-glutamate 5-semialdehyde => N-Acetylornithine. N-Acetylornithine + 2-Oxoglutarate <=> N-Acetyl-L-glutamate 5-semialdehyde + L-Glutamate (R02283, EC 2.6.1.11). Catalysed by acetylornithine/N-succinyldiaminopimelate aminotransferase: LQ772_14425.
5. N-Acetylornithine + Carbamoyl phosphate => N-Acetyl-L-citrulline. Carbamoyl phosphate + N-Acetylornithine <=> Orthophosphate + N-Acetyl-L-citrulline (R07245, EC 2.1.3.9). Catalysed by N-acetylornithine carbamoyltransferase: LQ772_05325.
6. N-Acetyl-L-citrulline => L-Citrulline. N-Acetyl-L-citrulline + H2O <=> Acetate + L-Citrulline (R09107, EC 3.5.1.16). Catalysed by acetylornithine deacetylase: LQ772_05335.
7. L-Citrulline + L-Aspartate => N-(L-Arginino)succinate. ATP + L-Citrulline + L-Aspartate <=> AMP + Diphosphate + N-(L-Arginino)succinate (R01954, EC 6.3.4.5). Catalysed by argininosuccinate synthase: LQ772_05330.
8. N-(L-Arginino)succinate => L-Arginine + Fumarate. N-(L-Arginino)succinate <=> Fumarate + L-Arginine (R01086, EC 4.3.2.1). Catalysed by argininosuccinate lyase: argH (LQ772_05355).

## Shikimate pathway, phosphoenolpyruvate + erythrose-4P => chorismate (module M00022, complete in this genome)
1. Phosphoenolpyruvate + D-Erythrose 4-phosphate => 2-Dehydro-3-deoxy-D-arabino-heptonate 7-phosphate. Phosphoenolpyruvate + D-Erythrose 4-phosphate + H2O <=> 2-Dehydro-3-deoxy-D-arabino-heptonate 7-phosphate + Orthophosphate (R01826, EC 2.5.1.54). Catalysed by 3-deoxy-7-phosphoheptulonate synthase: LQ772_04050.
2. 2-Dehydro-3-deoxy-D-arabino-heptonate 7-phosphate => 3-Dehydroquinate. 2-Dehydro-3-deoxy-D-arabino-heptonate 7-phosphate <=> 3-Dehydroquinate + Orthophosphate (R03083, EC 4.2.3.4). Catalysed by 3-dehydroquinate synthase: aroB (LQ772_04180).
3. 3-Dehydroquinate => 3-Dehydroshikimate. 3-Dehydroquinate <=> 3-Dehydroshikimate + H2O (R03084, EC 4.2.1.10). Catalysed by 3-dehydroquinate dehydratase II: aroQ (LQ772_14665).
4. 3-Dehydroshikimate => Shikimate. Shikimate + NADP+ <=> 3-Dehydroshikimate + NADPH + H+ (R02413, EC 1.1.1.25). Catalysed by shikimate dehydrogenase: aroE (LQ772_16935).
5. Shikimate => Shikimate 3-phosphate. ATP + Shikimate <=> ADP + Shikimate 3-phosphate (R02412, EC 2.7.1.71). Catalysed by shikimate kinase: LQ772_04185.
6. Shikimate 3-phosphate => 5-O-(1-Carboxyvinyl)-3-phosphoshikimate. Phosphoenolpyruvate + Shikimate 3-phosphate <=> Orthophosphate + 5-O-(1-Carboxyvinyl)-3-phosphoshikimate (R03460, EC 2.5.1.19). Catalysed by 3-phosphoshikimate 1-carboxyvinyltransferase: aroA (LQ772_06520).
7. 5-O-(1-Carboxyvinyl)-3-phosphoshikimate => Chorismate. 5-O-(1-Carboxyvinyl)-3-phosphoshikimate <=> Chorismate + Orthophosphate (R01714, EC 4.2.3.5). Catalysed by chorismate synthase: aroC (LQ772_06105).

## Tryptophan biosynthesis, chorismate => tryptophan (module M00023, complete in this genome)
1. Chorismate => Anthranilate. Chorismate + Ammonia <=> Anthranilate + Pyruvate + H2O (R00985, EC 4.1.3.27). Catalysed by anthranilate synthase component I: trpE (LQ772_01170); anthranilate synthase component II: LQ772_01300. Alternatively: Chorismate + L-Glutamine <=> Anthranilate + Pyruvate + L-Glutamate (R00986, EC 4.1.3.27). Catalysed by anthranilate synthase component I: trpE; anthranilate synthase component II: LQ772_01300.
2. Anthranilate => N-(5-Phospho-D-ribosyl)anthranilate. N-(5-Phospho-D-ribosyl)anthranilate + Diphosphate <=> Anthranilate + 5-Phospho-alpha-D-ribose 1-diphosphate (R01073, EC 2.4.2.18). Catalysed by anthranilate phosphoribosyltransferase: trpD (LQ772_01305).
3. N-(5-Phospho-D-ribosyl)anthranilate <=> 1-(2-Carboxyphenylamino)-1-deoxy-D-ribulose 5-phosphate (R03509, EC 5.3.1.24). Catalysed by phosphoribosylanthranilate isomerase: LQ772_06135.
4. 1-(2-Carboxyphenylamino)-1-deoxy-D-ribulose 5-phosphate => Indoleglycerol phosphate. 1-(2-Carboxyphenylamino)-1-deoxy-D-ribulose 5-phosphate <=> Indoleglycerol phosphate + CO2 + H2O (R03508, EC 4.1.1.48). Catalysed by indole-3-glycerol phosphate synthase: trpC (LQ772_01310).
5. Indoleglycerol phosphate => L-Tryptophan. L-Serine + Indoleglycerol phosphate <=> L-Tryptophan + D-Glyceraldehyde 3-phosphate + H2O (R02722, EC 4.2.1.20). Catalysed by tryptophan synthase alpha chain: trpA (LQ772_06155); tryptophan synthase beta chain: trpB (LQ772_06150).

## Glycolysis, core module involving three-carbon compounds (module M00002, complete in this genome)
1. Glycerone phosphate <=> D-Glyceraldehyde 3-phosphate. D-Glyceraldehyde 3-phosphate <=> Glycerone phosphate (R01015, EC 5.3.1.1). Catalysed by triosephosphate isomerase (TIM): tpiA (LQ772_08875).
2. D-Glyceraldehyde 3-phosphate <=> 3-Phospho-D-glyceroyl phosphate. D-Glyceraldehyde 3-phosphate + Orthophosphate + NAD+ <=> 3-Phospho-D-glyceroyl phosphate + NADH + H+ (R01061, EC 1.2.1.12). Catalysed by glyceraldehyde 3-phosphate dehydrogenase (phosphorylating): gap (LQ772_13705).
3. 3-Phospho-D-glyceroyl phosphate <=> 3-Phospho-D-glycerate. ATP + 3-Phospho-D-glycerate <=> ADP + 3-Phospho-D-glyceroyl phosphate (R01512, EC 2.7.2.3). Catalysed by phosphoglycerate kinase: LQ772_13660.
4. 3-Phospho-D-glycerate <=> 2-Phospho-D-glycerate. 2-Phospho-D-glycerate <=> 3-Phospho-D-glycerate (R01518, EC 5.4.2.11). Catalysed by 2,3-bisphosphoglycerate-dependent phosphoglycerate mutase: gpmA (LQ772_15710).
5. 2-Phospho-D-glycerate <=> Phosphoenolpyruvate. 2-Phospho-D-glycerate <=> Phosphoenolpyruvate + H2O (R00658, EC 4.2.1.11). Catalysed by enolase 1/2/3: eno (LQ772_07360).
6. Phosphoenolpyruvate => Pyruvate. ATP + Pyruvate <=> ADP + Phosphoenolpyruvate (R00200, EC 2.7.1.40). Catalysed by pyruvate kinase: pyk (LQ772_13690).

## Threonine biosynthesis, aspartate => homoserine => threonine (module M00018, complete in this genome)
1. L-Aspartate => 4-Phospho-L-aspartate. Reaction R00480 (LQ772_02815), as in step 1 of module M00016.
2. 4-Phospho-L-aspartate => L-Aspartate 4-semialdehyde. Reaction R02291 (LQ772_06115), as in step 2 of module M00016.
3. L-Aspartate 4-semialdehyde => L-Homoserine. L-Homoserine + NAD+ <=> L-Aspartate 4-semialdehyde + NADH + H+ (R01773, EC 1.1.1.3). Catalysed by homoserine dehydrogenase: LQ772_13250. Alternatively: L-Homoserine + NADP+ <=> L-Aspartate 4-semialdehyde + NADPH + H+ (R01775, EC 1.1.1.3). Catalysed by homoserine dehydrogenase: LQ772_13250.
4. L-Homoserine => O-Phospho-L-homoserine. ATP + L-Homoserine <=> ADP + O-Phospho-L-homoserine (R01771, EC 2.7.1.39). Catalysed by homoserine kinase: LQ772_16180.
5. O-Phospho-L-homoserine => L-Threonine. O-Phospho-L-homoserine + H2O <=> L-Threonine + Orthophosphate (R01466, EC 4.2.3.1). Catalysed by threonine synthase: thrC (LQ772_16185).

## Pentose phosphate pathway, non-oxidative phase, fructose-6P => ribose-5P (module M00007, complete in this genome)
1. D-Fructose 6-phosphate + D-Glyceraldehyde 3-phosphate <=> D-Erythrose 4-phosphate + D-Xylulose 5-phosphate (R01067, EC 2.2.1.1). Catalysed by transketolase: tkt (LQ772_13670).
2. D-Erythrose 4-phosphate + D-Fructose 6-phosphate <=> Sedoheptulose 7-phosphate + D-Glyceraldehyde 3-phosphate. Sedoheptulose 7-phosphate + D-Glyceraldehyde 3-phosphate <=> D-Erythrose 4-phosphate + D-Fructose 6-phosphate (R08575, EC 2.2.1.2). Catalysed by transaldolase: tal (LQ772_00755).
3. Sedoheptulose 7-phosphate + D-Glyceraldehyde 3-phosphate <=> D-Ribose 5-phosphate + D-Xylulose 5-phosphate (R01641, EC 2.2.1.1). Catalysed by transketolase: tkt.
4. D-Xylulose 5-phosphate <=> D-Ribulose 5-phosphate. D-Ribulose 5-phosphate <=> D-Xylulose 5-phosphate (R01529, EC 5.1.3.1). Catalysed by ribulose-phosphate 3-epimerase: rpe (LQ772_01140).
5. D-Ribulose 5-phosphate <=> D-Ribose 5-phosphate. D-Ribose 5-phosphate <=> D-Ribulose 5-phosphate (R01056, EC 5.3.1.6). Catalysed by ribose 5-phosphate isomerase A: rpiA (LQ772_01375).

## Citrate cycle, first carbon oxidation, oxaloacetate => 2-oxoglutarate (module M00010, complete in this genome)
1. Oxaloacetate + Acetyl-CoA => Citrate. Citrate + CoA <=> Acetyl-CoA + H2O + Oxaloacetate (R00351, EC 2.3.3.1, 2.3.3.5). Catalysed by citrate synthase: LQ772_01535; 2-methylcitrate synthase: prpC (LQ772_10730).
2. Citrate => Isocitrate. Citrate <=> cis-Aconitate + H2O (R01325, EC 4.2.1.3). Catalysed by aconitate hydratase A / 2-methylisocitrate dehydratase: acnA (LQ772_06370). Then: Isocitrate <=> cis-Aconitate + H2O (R01900, EC 4.2.1.3). Catalysed by aconitate hydratase A / 2-methylisocitrate dehydratase: acnA. Alternatively: Citrate <=> Isocitrate (R01324, EC 4.2.1.3). Catalysed by aconitate hydratase A / 2-methylisocitrate dehydratase: acnA.
3. Isocitrate => 2-Oxoglutarate. Isocitrate + NADP+ <=> Oxalosuccinate + NADPH + H+ (R01899, EC 1.1.1.42). Catalysed by isocitrate dehydrogenase: LQ772_15615. Then: Oxalosuccinate <=> 2-Oxoglutarate + CO2 (R00268, EC 1.1.1.42). Catalysed by isocitrate dehydrogenase: LQ772_15615. Alternatively: Isocitrate + NADP+ <=> 2-Oxoglutarate + CO2 + NADPH + H+ (R00267, EC 1.1.1.42). Catalysed by isocitrate dehydrogenase: LQ772_15615. Alternatively: Isocitrate + NAD+ <=> 2-Oxoglutarate + CO2 + NADH + H+ (R00709, EC 1.1.1.41). Catalysed by isocitrate dehydrogenase (NAD+): LQ772_05645.

## Phenylalanine biosynthesis, chorismate => phenylpyruvate => phenylalanine (module M00024, complete in this genome)
1. Chorismate <=> Prephenate (R01715, EC 5.4.99.5). Catalysed by chorismate mutase / prephenate dehydratase: pheA (LQ772_06515).
2. Prephenate => Phenylpyruvate. Prephenate <=> Phenylpyruvate + H2O + CO2 (R01373, EC 4.2.1.51). Catalysed by chorismate mutase / prephenate dehydratase: pheA.
3. Phenylpyruvate => L-Phenylalanine. L-Phenylalanine + 2-Oxoglutarate <=> Phenylpyruvate + L-Glutamate (R00694, EC 2.6.1.1, 2.6.1.57, 2.6.1.9). Catalysed by aspartate aminotransferase: LQ772_10750; histidinol-phosphate aminotransferase: hisC; aromatic-amino-acid transaminase: LQ772_00510.

## Cysteine biosynthesis, homocysteine + serine => cysteine (module M00338, complete in this genome)
1. L-Serine + L-Homocysteine => L-Cystathionine. L-Serine + L-Homocysteine <=> L-Cystathionine + H2O (R01290, EC 4.2.1.22). Catalysed by cystathionine beta-synthase: LQ772_13595.
2. L-Cystathionine => L-Cysteine. L-Cystathionine + H2O <=> L-Cysteine + Ammonia + 2-Oxobutanoate (R01001, EC 4.4.1.1). Catalysed by cystathionine gamma-lyase: LQ772_13535.

## Methionine biosynthesis, aspartate => homoserine => methionine (module M00017, partly present)
1. L-Aspartate => 4-Phospho-L-aspartate. Reaction R00480 (LQ772_02815), as in step 1 of module M00016.
2. 4-Phospho-L-aspartate => L-Aspartate 4-semialdehyde. Reaction R02291 (LQ772_06115), as in step 2 of module M00016.
3. L-Aspartate 4-semialdehyde => L-Homoserine. Reaction R01773 (LQ772_13250), as in step 3 of module M00018. Alternatively: Reaction R01775 (LQ772_13250), as in step 3 of module M00018.
4. L-Homoserine => O-Succinyl-L-homoserine. Succinyl-CoA + L-Homoserine <=> CoA + O-Succinyl-L-homoserine (R01777, EC 2.3.1.46). Catalysed by homoserine O-acetyltransferase/O-succinyltransferase: LQ772_07770, LQ772_13260.
5. O-Succinyl-L-homoserine => L-Cystathionine. O-Succinyl-L-homoserine + L-Cysteine <=> L-Cystathionine + Succinate (R03260, EC 2.5.1.48). Catalysed by cystathionine gamma-synthase: metB (LQ772_13255).
6. From the product of step 3: L-Homoserine => O-Phospho-L-homoserine. Reaction R01771 (LQ772_16180), as in step 4 of module M00018.
7. O-Phospho-L-homoserine => L-Cystathionine. Reaction R13363. No gene is listed for this step.
8. L-Cystathionine => L-Homocysteine. Reaction R01286. No gene is listed for this step.
9. L-Homocysteine => L-Methionine. 5-Methyltetrahydrofolate + L-Homocysteine <=> Tetrahydrofolate + L-Methionine (R00946, EC 2.1.1.13). Catalysed by 5-methyltetrahydrofolate--homocysteine methyltransferase: LQ772_10260, metH (LQ772_10265).

## Serine biosynthesis, glycerate-3P => serine (module M00020, partly present)
1. 3-Phospho-D-glycerate <=> 3-Phosphonooxypyruvate. 3-Phospho-D-glycerate + NAD+ <=> 3-Phosphonooxypyruvate + NADH + H+ (R01513, EC 1.1.1.95). Catalysed by D-3-phosphoglycerate dehydrogenase / 2-oxoglutarate reductase: serA (LQ772_11835).
2. 3-Phosphonooxypyruvate <=> O-Phospho-L-serine. O-Phospho-L-serine + 2-Oxoglutarate <=> 3-Phosphonooxypyruvate + L-Glutamate (R04173, EC 2.6.1.52). Catalysed by phosphoserine aminotransferase: serC (LQ772_06510).
3. O-Phospho-L-serine => L-Serine. Reaction R00582. No gene is listed for this step.

## Further reactions
* 3-Methyl-2-oxobutanoic acid <=> L-Valine. L-Valine + 2-Oxoglutarate <=> 3-Methyl-2-oxobutanoic acid + L-Glutamate (R01214, EC 2.6.1.42). Catalysed by branched-chain amino acid aminotransferase: LQ772_01880.
* (S)-3-Methyl-2-oxopentanoic acid <=> L-Isoleucine. L-Isoleucine + 2-Oxoglutarate <=> (S)-3-Methyl-2-oxopentanoic acid + L-Glutamate (R02199, EC 2.6.1.42). Catalysed by branched-chain amino acid aminotransferase: LQ772_01880.
* L-Threonine => 2-Oxobutanoate. L-Threonine <=> 2-Oxobutanoate + Ammonia (R00996, EC 4.3.1.19). Catalysed by threonine dehydratase: LQ772_16270.
* L-Methionine => S-Adenosyl-L-methionine. Orthophosphate + Diphosphate + S-Adenosyl-L-methionine <=> ATP + L-Methionine + H2O (R00177, EC 2.5.1.6). Catalysed by S-adenosylmethionine synthetase: metK (LQ772_01970).
* N-Acetylornithine => L-Ornithine. N-Acetylornithine + H2O <=> Acetate + L-Ornithine (R00669, EC 3.5.1.16). Catalysed by acetylornithine deacetylase: LQ772_05335.
* L-Arginine => L-Ornithine + Urea. L-Arginine + H2O <=> L-Ornithine + Urea (R00551, EC 3.5.3.1). Catalysed by arginase: rocF (LQ772_13910).
* D-Fructose 6-phosphate <=> D-Fructose 1,6-bisphosphate. ATP + D-Fructose 6-phosphate <=> ADP + D-Fructose 1,6-bisphosphate (R00756, EC 2.7.1.11). Catalysed by ATP-dependent phosphofructokinase / diphosphate-dependent phosphofructokinase: LQ772_14490.
* D-Fructose 1,6-bisphosphate <=> D-Glyceraldehyde 3-phosphate. D-Fructose 1,6-bisphosphate <=> Glycerone phosphate + D-Glyceraldehyde 3-phosphate (R01068, EC 4.1.2.13). Catalysed by fructose-bisphosphate aldolase, class I: LQ772_13680.
* (S)-1-Pyrroline-5-carboxylate => L-Proline. L-Proline + NADP+ <=> (S)-1-Pyrroline-5-carboxylate + NADPH + H+ (R01251, EC 1.5.1.2). Catalysed by pyrroline-5-carboxylate reductase: proC (LQ772_04220).
* 3-(4-Hydroxyphenyl)pyruvate => L-Tyrosine. L-Tyrosine + 2-Oxoglutarate <=> 3-(4-Hydroxyphenyl)pyruvate + L-Glutamate (R00734, EC 2.6.1.1, 2.6.1.57, 2.6.1.9). Catalysed by aspartate aminotransferase: LQ772_10750; histidinol-phosphate aminotransferase: hisC; aromatic-amino-acid transaminase: LQ772_00510.
* Prephenate => L-Arogenate. Oxaloacetate + L-Arogenate <=> L-Aspartate + Prephenate (R01731, EC 2.6.1.57). Catalysed by aromatic-amino-acid transaminase: LQ772_00510.
* L-Arogenate => L-Phenylalanine. L-Arogenate <=> L-Phenylalanine + H2O + CO2 (R00691, EC 4.2.1.51). Catalysed by chorismate mutase / prephenate dehydratase: pheA.
* O-Acetyl-L-serine + Hydrogen sulfide => L-Cysteine. O-Acetyl-L-serine + Hydrogen sulfide <=> L-Cysteine + Acetate (R00897, EC 2.5.1.47). Catalysed by cysteine synthase: LQ772_07525, cysK (LQ772_09715).
* D-Ribose 5-phosphate => 5-Phospho-alpha-D-ribose 1-diphosphate. ATP + D-Ribose 5-phosphate <=> AMP + 5-Phospho-alpha-D-ribose 1-diphosphate (R01049, EC 2.7.6.1). Catalysed by ribose-phosphate pyrophosphokinase: LQ772_03760, LQ772_08405.
* L-Aspartate <=> Oxaloacetate. L-Aspartate + 2-Oxoglutarate <=> Oxaloacetate + L-Glutamate (R00355, EC 2.6.1.1). Catalysed by aspartate aminotransferase: LQ772_10750.
* L-Aspartate => L-Asparagine. ATP + L-Aspartate + L-Glutamine + H2O <=> AMP + Diphosphate + L-Asparagine + L-Glutamate (R00578, EC 6.3.5.4). Catalysed by asparagine synthase (glutamine-hydrolysing): asnB (LQ772_08785), asnB (LQ772_09235).
* L-Glutamate => L-Glutamine. ATP + L-Glutamate + Ammonia <=> ADP + Orthophosphate + L-Glutamine (R00253, EC 6.3.1.2). Catalysed by glutamine synthetase: glnA (LQ772_16550).
* L-Threonine <=> Glycine. L-Threonine <=> Glycine + Acetaldehyde (R00751, EC 4.1.2.48). Catalysed by threonine aldolase: ltaE (LQ772_02665).
* Glycine <=> L-Serine. 5,10-Methylenetetrahydrofolate + Glycine + H2O <=> Tetrahydrofolate + L-Serine (R00945, EC 2.1.2.1). Catalysed by glycine hydroxymethyltransferase: LQ772_13000.
* L-Serine => Pyruvate. L-Serine <=> Pyruvate + Ammonia (R00220, EC 4.3.1.17, 4.3.1.19). Catalysed by L-serine dehydratase: LQ772_13185; threonine dehydratase: LQ772_16270.
* 2-Oxoglutarate <=> L-Glutamate. L-Alanine + 2-Oxoglutarate <=> Pyruvate + L-Glutamate (R00258, EC 2.6.1.2). Catalysed by alanine-synthesizing transaminase: LQ772_00850.
* (S)-1-Pyrroline-5-carboxylate => L-Proline. L-Proline + NAD+ <=> (S)-1-Pyrroline-5-carboxylate + NADH + H+ (R01248, EC 1.5.1.2). Catalysed by pyrroline-5-carboxylate reductase: proC.
* O-Phospho-L-serine => L-Cysteine. O-Phospho-L-serine + Hydrogen sulfide <=> L-Cysteine + Orthophosphate (R07274, EC 2.5.1.47). Catalysed by cysteine synthase: LQ772_07525, cysK.
* L-Phenylalanine => L-Tyrosine. Tetrahydrobiopterin + L-Phenylalanine + Oxygen <=> Dihydrobiopterin + L-Tyrosine + H2O (R01795, EC 1.14.16.1). Catalysed by phenylalanine-4-hydroxylase: phhA (LQ772_16690).
* L-Histidinol => L-Histidine. L-Histidinol + 2 NAD+ + H2O <=> L-Histidine + 2 NADH + 2 H+ (R01158, EC 1.1.1.23). Catalysed by histidinol dehydrogenase: hisD.
* L-Leucine <=> 4-Methyl-2-oxopentanoate. L-Leucine + 2-Oxoglutarate <=> 4-Methyl-2-oxopentanoate + L-Glutamate (R01090, EC 2.6.1.42). Catalysed by branched-chain amino acid aminotransferase: LQ772_01880.

## Modules complete in this genome
* Shikimate pathway, phosphoenolpyruvate + erythrose-4P => chorismate (M00022)
* Tryptophan biosynthesis, chorismate => tryptophan (M00023)
* Phenylalanine biosynthesis, chorismate => phenylpyruvate => phenylalanine (M00024)
* Histidine biosynthesis, PRPP => histidine (M00026)
* Ornithine biosynthesis, glutamate => ornithine (M00028)
* Cysteine biosynthesis, homocysteine + serine => cysteine (M00338)
* Citrate cycle, first carbon oxidation, oxaloacetate => 2-oxoglutarate (M00010)
* Glycolysis, core module involving three-carbon compounds (M00002)
* PRPP biosynthesis, ribose-5P => PRPP (M00005)
* Pentose phosphate pathway, non-oxidative phase, fructose-6P => ribose-5P (M00007)
* Lysine biosynthesis, succinyl-DAP pathway, aspartate => lysine (M00016)
* Threonine biosynthesis, aspartate => homoserine => threonine (M00018)
* Arginine biosynthesis, glutamate => acetylcitrulline => arginine (M00845)
